Inorganic polyphosphates metabolism in an organism or community that the file does not name
Subsystem of SRR9220240.asm1 (Gibbons-Lab/2021_microbiome_course_data), a genome-scale metabolic model of an organism or community that the file does not name. It holds 3 reactions and 2 genes.
The model file names no subsystems; reactions are grouped by the subsystem or pathway that their identifiers have in BiGG, VMH, KEGG or MetaCyc, so a group may be only a fragment of its pathway.

1. Inorganic diphosphatase (IDPh_1)
   H2O + Diphosphate → 2 Phosphate + H+  (cytosol)
   Genes: k141_1625_23

2. Polyphosphate utilization  GDP dependent (PPK50_B)
   47 GDP + Polyphosphate 50 → 47 GTP + Inorganic triphosphate  (cytosol)
   Genes: k141_2010_103

3. Polyphosphate kinase  PolyP synthesis (PPK50r)
   47 ATP + Inorganic triphosphate ⇌ 47 ADP + Polyphosphate 50  (cytosol)
   Genes: k141_2010_103

Genes: k141_1625_23, k141_2010_103